One subsystem of AGORA2 Enterococcus faecium E2134, a genome-scale metabolic model of Enterococcus faecium E2134, version 2.01: 4 reactions and 4 genes.

- Dimethylallyl diphosphate + Isopentenyl diphosphate → Geranyl diphosphate + Diphosphate in the cytosol. Dimethylallyltranstransferase (EC 2.5.1.1), encoded by unknown genes and OKE_RS07920.
- Geranyl diphosphate + Isopentenyl diphosphate → Farnesyl diphosphate + Diphosphate in the cytosol. Geranyltranstransferase (EC 2.5.1.10), encoded by unknown genes and OKE_RS07920.
- Farnesyl diphosphate + Isopentenyl diphosphate → 2-trans,6-trans,10-trans-geranylgeranyl diphosphate(3-) + Diphosphate in the cytosol. Farnesyltranstransferase (EC 2.5.1.29), encoded by OKE_RS16950 or OKE_RS16945.
- Farnesyl diphosphate + Isopentenyl diphosphate → Diphosphate + trans,trans,cis-Geranylgeranyl diphosphate in the cytosol. Farnesyltranstransferase (Trans, Trans, Cis-Geranylgeranyl Diphosphate-Generating) (EC 2.5.1.-), encoded by OKE_RS12000.

Genes: OKE_RS07920, OKE_RS16950, OKE_RS16945, OKE_RS12000

Subsystem: Cholesterol metabolism